Transport in an organism or community that the file does not name (part 1 of 2)
Subsystem of AA3 (Toepfer-Lab/C7-maize-syncom), a genome-scale metabolic model of an organism or community that the file does not name. It holds 159 reactions and 162 genes.
The model file names no subsystems; reactions are grouped by the subsystem or pathway that their identifiers have in BiGG, VMH, KEGG or MetaCyc, so a group may be only a fragment of its pathway.

reaction | equation | compartment | EC | gene rule | PMID
2  hydroxymethyl phenol transport inout via proton symport | 2 Hydroxymethyl phenol [extracellular space] + H+ [extracellular space] <=> 2 Hydroxymethyl phenol [cytosol] + H+ [cytosol] | several | - | - | -
MNXR68734 | 4-Hydroxy-benzyl alcohol [extracellular space] <=> 4-Hydroxy-benzyl alcohol [cytosol] | several | - | - | -
Trans-4-Hydroxy-L-proline transport (transport mechanism unknown - evidence from biolog data) | Trans 4 Hydroxy L proline [extracellular space] <=> Trans 4 Hydroxy L proline [cytosol] | several | - | - | -
6 Phospho D gluconate transport inout via proton symport | 6-Phospho-D-gluconate [extracellular space] + H+ [extracellular space] <=> 6-Phospho-D-gluconate [cytosol] + H+ [cytosol] | several | - | - | -
N-Acetyl-D-glucosamine transport via PEP:Pyr PTS | N-Acetyl-D-glucosamine [extracellular space] + Phosphoenolpyruvate [cytosol] => N-Acetyl-D-glucosamine 6-phosphate [cytosol] + Pyruvate [cytosol] | several | - | WP_079236523.1 or (WP_079236521.1 and WP_079236523.1 and WP_079237941.1) | -
Acetoin transport via ABC system | R Acetoin [extracellular space] + ATP [cytosol] + H2O [cytosol] => R Acetoin [cytosol] + ADP [cytosol] + H+ [cytosol] + Phosphate [cytosol] | several | - | WP_079235761.1 or (WP_079237486.1 and WP_079237487.1) | -
ACYSBMNt | Acetyl-cystine-bimane [cytosol] <=> Acetyl-cystine-bimane [extracellular space] | several | - | - | -
Adenosine transport in via proton symport | Adenosine [extracellular space] + H+ [extracellular space] => Adenosine [cytosol] + H+ [cytosol] | several | - | WP_079236188.1 | -
Dipeptide transport via ABC system ala-gln | Ala-Gln [extracellular space] + ATP [cytosol] + H2O [cytosol] => ADP [cytosol] + Ala-Gln [cytosol] + H+ [cytosol] + Phosphate [cytosol] | several | - | WP_079235970.1 | -
Dipeptide transport via ABC system ala-gly | L-alanylglycine [extracellular space] + ATP [cytosol] + H2O [cytosol] => ADP [cytosol] + L-alanylglycine [cytosol] + H+ [cytosol] + Phosphate [cytosol] | several | - | WP_079235970.1 | -
Dipeptide transport via ABC system ala-his | Ala-His [extracellular space] + ATP [cytosol] + H2O [cytosol] => ADP [cytosol] + Ala-His [cytosol] + H+ [cytosol] + Phosphate [cytosol] | several | - | WP_079235970.1 | -
Dipeptide transport via ABC system ala-leu | Ala-Leu [extracellular space] + ATP [cytosol] + H2O [cytosol] => ADP [cytosol] + Ala-Leu [cytosol] + H+ [cytosol] + Phosphate [cytosol] | several | - | WP_079235970.1 | -
Dipeptide transport via ABC system ala-thr | Ala-L-Thr-L [extracellular space] + ATP [cytosol] + H2O [cytosol] => ADP [cytosol] + Ala-L-Thr-L [cytosol] + H+ [cytosol] + Phosphate [cytosol] | several | - | WP_079235970.1 | -
L-alanine transport via ABC system | L-Alanine [extracellular space] + ATP [cytosol] + H2O [cytosol] => ADP [cytosol] + L-Alanine [cytosol] + H+ [cytosol] + Phosphate [cytosol] | several | - | WP_079237180.1 or WP_079237181.1 | -
Arbutin transport via PEPPyr PTS | Arbutin [extracellular space] + Phosphoenolpyruvate [cytosol] => Arbutin 6-phosphate [cytosol] + Pyruvate [cytosol] | several | - | WP_079236521.1 and WP_079236523.1 | -
L-arabinose transport via ABC system | L-Arabinose [extracellular space] + ATP [cytosol] + H2O [cytosol] => ADP [cytosol] + L-Arabinose [cytosol] + H+ [cytosol] + Phosphate [cytosol] | several | 3.6.3.17 | WP_079236634.1 and WP_079236801.1 and WP_099051892.1 | -
L-arabinose transport via proton symport | L-Arabinose [extracellular space] + H+ [extracellular space] => L-Arabinose [cytosol] + H+ [cytosol] | several | - | WP_079237472.1 or WP_158521828.1 | -
L asparagine reversible transport via proton symport | L-Asparagine [extracellular space] + H+ [extracellular space] => L-Asparagine [cytosol] + H+ [cytosol] | several | - | WP_079236399.1 | -
Arsenite transport via diffusion (extracellular to cytoplasm) | Arsenite [cytosol] <=> Arsenite [extracellular space] | several | - | - | -
L-aspartate transport via ABC system | L-Aspartate [extracellular space] + ATP [cytosol] + H2O [cytosol] => ADP [cytosol] + L-Aspartate [cytosol] + H+ [cytosol] + Phosphate [cytosol] | several | 3.6.3.21 | WP_079237180.1 or WP_079237181.1 or (WP_079237180.1 and WP_079237181.1) | -
L aspartate reversible transport via proton symport | L-Aspartate [extracellular space] + H+ [extracellular space] => L-Aspartate [cytosol] + H+ [cytosol] | several | - | WP_079236399.1 | -
BMNt | Bimane [cytosol] <=> Bimane [extracellular space] | several | - | - | -
Calcium transport inout via proton antiporter | Calcium [cytosol] + H+ [extracellular space] => Calcium [extracellular space] + H+ [cytosol] | several | - | WP_079236894.1 | -
Cadmium transport out via ABC system | ATP [cytosol] + Cadmium [cytosol] + H2O [cytosol] => ADP [cytosol] + Cadmium [extracellular space] + H+ [cytosol] + Phosphate [cytosol] | several | 3.6.3.3, 3.6.3.46 | WP_079235930.1 | -
Cellobiose transport via ATP transporter | ATP [cytosol] + Cellobiose [extracellular space] + H2O [cytosol] => ADP [cytosol] + Cellobiose [cytosol] + H+ [cytosol] + Phosphate [cytosol] | several | - | (WP_079238022.1 and WP_079238719.1) or (WP_079238717.1 and WP_079238718.1 and WP_079238719.1 and WP_079238721.1) | -
Methanethiol diffusion | Methanethiol [extracellular space] <=> Methanethiol [cytosol] | several | - | - | -
Cytosine transport in via proton symport | Cytosine [extracellular space] + H+ [extracellular space] => Cytosine [cytosol] + H+ [cytosol] | several | - | WP_079236188.1 | -
L-cysteine transport via ABC system | ATP [cytosol] + L-Cysteine [extracellular space] + H2O [cytosol] => ADP [cytosol] + L-Cysteine [cytosol] + H+ [cytosol] + Phosphate [cytosol] | several | 3.6.3.21 | WP_079237180.1 or WP_079237181.1 or WP_193435413.1 | -
Major Facilitator(MFS) TCDB:2.A.1.14.6 | Chloride [extracellular space] <=> Chloride [cytosol] | several | - | - | -
Dipeptide transport via ABC system  ala asp | Ala L asp L [extracellular space] + ATP [cytosol] + H2O [cytosol] => ADP [cytosol] + Ala L asp L [cytosol] + H+ [cytosol] + Phosphate [cytosol] | several | - | WP_079235970.1 or (WP_079237782.1 and WP_079238554.1 and WP_079238720.1 and WP_079239227.1) | -
Dipeptide transport via ABC system  gly glu | ATP [cytosol] + Gly glu L [extracellular space] + H2O [cytosol] => ADP [cytosol] + Gly glu L [cytosol] + H+ [cytosol] + Phosphate [cytosol] | several | - | WP_079235970.1 or (WP_079237782.1 and WP_079238554.1 and WP_079238720.1 and WP_079239227.1) | -
Dipeptide transport via ABC system  met ala | ATP [cytosol] + H2O [cytosol] + Met L ala L C8H16N2O3S [extracellular space] => ADP [cytosol] + H+ [cytosol] + Met L ala L C8H16N2O3S [cytosol] + Phosphate [cytosol] | several | - | WP_079235970.1 or (WP_079237782.1 and WP_079238554.1 and WP_079238720.1 and WP_079239227.1) | -
Dipeptide transport via ABC system  gly asp | ATP [cytosol] + Gly asp L [extracellular space] + H2O [cytosol] => ADP [cytosol] + Gly asp L [cytosol] + H+ [cytosol] + Phosphate [cytosol] | several | - | WP_079235970.1 or (WP_079237782.1 and WP_079238554.1 and WP_079238720.1 and WP_079239227.1) | -
Dipeptide transport via ABC system  gly pro L | ATP [cytosol] + Gly pro L C7H12N2O3 [extracellular space] + H2O [cytosol] => ADP [cytosol] + Gly pro L C7H12N2O3 [cytosol] + H+ [cytosol] + Phosphate [cytosol] | several | - | WP_079235970.1 or (WP_079237782.1 and WP_079238554.1 and WP_079238720.1 and WP_079239227.1) | -
Dipeptide transport via ABC system  cgly | ATP [cytosol] + Cys Gly [extracellular space] + H2O [cytosol] => ADP [cytosol] + Cys Gly [cytosol] + H+ [cytosol] + Phosphate [cytosol] | several | - | WP_079235970.1 or (WP_079237782.1 and WP_079238554.1 and WP_079238720.1 and WP_079239227.1) | -
Dipeptide transport via ABC system  ala glu | Ala L glu L [extracellular space] + ATP [cytosol] + H2O [cytosol] => ADP [cytosol] + Ala L glu L [cytosol] + H+ [cytosol] + Phosphate [cytosol] | several | - | WP_079235970.1 or (WP_079237782.1 and WP_079238554.1 and WP_079238720.1 and WP_079239227.1) | -
Dipeptide transport via ABC system  gly asn | ATP [cytosol] + Gly asn L [extracellular space] + H2O [cytosol] => ADP [cytosol] + Gly asn L [cytosol] + H+ [cytosol] + Phosphate [cytosol] | several | - | WP_079235970.1 or (WP_079237782.1 and WP_079238554.1 and WP_079238720.1 and WP_079239227.1) | -
5-Deoxy-D-ribose transport by diffusion | 5'-deoxyribose [cytosol] => 5'-deoxyribose [extracellular space] | several | - | - | -
Iron (II) transport via ABC system | ATP [cytosol] + Fe2+ [extracellular space] + H2O [cytosol] => ADP [cytosol] + Fe2+ [cytosol] + H+ [cytosol] + Phosphate [cytosol] | several | - | WP_079238105.1 or WP_079238662.1 | -
Iron transport from ferric-dicitrate via ABC system | ATP [cytosol] + Fe(III)dicitrate [extracellular space] + H2O [cytosol] => ADP [cytosol] + 2 Citrate [cytosol] + Iron (Fe3+) [cytosol] + H+ [cytosol] + Phosphate [cytosol] | several | - | WP_079238105.1 | -
Ferric iron uptake, plasma membrane | Iron (Fe3+) [extracellular space] <=> Iron (Fe3+) [cytosol] | several | - | WP_079236845.1 or (WP_079236844.1 and WP_079236846.1) | -
Iron (III) transport via ABC system | ATP [cytosol] + Iron (Fe3+) [extracellular space] + H2O [cytosol] => ADP [cytosol] + Iron (Fe3+) [cytosol] + H+ [cytosol] + Phosphate [cytosol] | several | 3.6.3.30 | WP_079237299.1 | -
Iron  III  dicitrate transport via ABC system | ATP [cytosol] + 2 Citrate [extracellular space] + Iron (Fe3+) [extracellular space] + H2O [cytosol] => ADP [cytosol] + 2 Citrate [cytosol] + Iron (Fe3+) [cytosol] + H+ [cytosol] + Phosphate [cytosol] | several | - | WP_079236804.1 and WP_202818720.1 | -
D-fructose transport via PEP:Pyr PTS | D-Fructose [extracellular space] + Phosphoenolpyruvate [cytosol] => D-Fructose 1-phosphate [cytosol] + Pyruvate [cytosol] | several | - | WP_079236523.1 or WP_079238060.1 or (WP_079236521.1 and WP_079236523.1) or (WP_079236523.1 and WP_079238060.1) or (WP_079236521.1 and WP_079236523.1 and WP_079238060.1) | -
D-fructose transport in via proton symport (periplasm) | D-Fructose [periplasm] + H+ [periplasm] => D-Fructose [cytosol] + H+ [cytosol] | several | - | WP_099051875.1 | -
D-galactonate transport via proton symport, reversible | D-Galactonate [extracellular space] + H+ [extracellular space] => D-Galactonate [cytosol] + H+ [cytosol] | several | - | WP_079237291.1 | -
D-Galactarate transport (transport mechanism unknown - evidence from biolog data) | D-Galactarate [extracellular space] <=> D-Galactarate [cytosol] | several | - | - | -
Galactomannan transport via ABC system | ATP [cytosol] + Galactomannan(n=4 repeat units mannose, alpha-1,4 man) [extracellular space] + H2O [cytosol] => ADP [cytosol] + Galactomannan(n=4 repeat units mannose, alpha-1,4 man) [cytosol] + H+ [cytosol] + Phosphate [cytosol] | several | - | WP_079236236.1 and WP_079236773.1 and WP_079238555.1 | -
Galactomannan transport via ABC system | ATP [cytosol] + Galactomannan(n=6 repeat units mannose, alpha-1,4 man) [extracellular space] + H2O [cytosol] => ADP [cytosol] + Galactomannan(n=6 repeat units mannose, alpha-1,4 man) [cytosol] + H+ [cytosol] + Phosphate [cytosol] | several | - | WP_079236236.1 and WP_079236773.1 and WP_079238555.1 | -
Galactitol transport via PEP:Pyr PTS | Galactitol [extracellular space] + Phosphoenolpyruvate [cytosol] => Galactitol 1-phosphate [cytosol] + Pyruvate [cytosol] | several | - | WP_079236523.1 | -
D-galacturonate transport via proton symport, reversible | D-Galacturonate [extracellular space] + H+ [extracellular space] => D-Galacturonate [cytosol] + H+ [cytosol] | several | - | WP_079236123.1 | -
D-galactose transport via ABC system | ATP [cytosol] + D-Galactose [extracellular space] + H2O [cytosol] => ADP [cytosol] + D-Galactose [cytosol] + H+ [cytosol] + Phosphate [cytosol] | several | 3.6.3.17 | WP_079238305.1 | -
D galactose transport in via proton symport | D-Galactose [extracellular space] + H+ [extracellular space] => D-Galactose [cytosol] + H+ [cytosol] | several | - | WP_158521828.1 | -
D-glucosamine transport via PEP:Pyr PTS | D-Glucosamine [extracellular space] + Phosphoenolpyruvate [cytosol] => D-Glucosamine 6-phosphate [cytosol] + Pyruvate [cytosol] | several | - | WP_079236521.1 and WP_079236523.1 and WP_079237941.1 | -
Glucomannan transport via ABC system | ATP [cytosol] + Glucomannan (n=4 repeat units, glc beta-1,4 man) [extracellular space] + H2O [cytosol] => ADP [cytosol] + Glucomannan (n=4 repeat units, glc beta-1,4 man) [cytosol] + H+ [cytosol] + Phosphate [cytosol] | several | - | WP_079236236.1 and WP_079236773.1 and WP_079238555.1 | -
Glucomannan transport via ABC system | ATP [cytosol] + Glucomannan (n=6 repeat units, glc beta-1,4 man) [extracellular space] + H2O [cytosol] => ADP [cytosol] + Glucomannan (n=6 repeat units, glc beta-1,4 man) [cytosol] + H+ [cytosol] + Phosphate [cytosol] | several | - | WP_079236236.1 and WP_079236773.1 and WP_079238555.1 | -
D-glucuronate transport via proton symport, reversible | D-Glucuronate [extracellular space] + H+ [extracellular space] => D-Glucuronate [cytosol] + H+ [cytosol] | several | - | WP_079236123.1 | -
D-glucose transport via ABC system | ATP [cytosol] + D-Glucose [extracellular space] + H2O [cytosol] => ADP [cytosol] + D-Glucose [cytosol] + H+ [cytosol] + Phosphate [cytosol] | several | 3.6.3.17 | WP_079238305.1 or (WP_079236365.1 and WP_079236367.1 and WP_193435367.1) or (WP_079237246.1 and WP_079239086.1 and WP_097180358.1) or (WP_079237473.1 and WP_097180358.1 and WP_176505504.1) | -
D-glucose transport via PEP:Pyr PTS | D-Glucose [extracellular space] + Phosphoenolpyruvate [cytosol] => D-Glucose 6-phosphate [cytosol] + Pyruvate [cytosol] | several | - | WP_079236523.1 or WP_079237940.1 or (WP_079236521.1 and WP_079236523.1) | -
L-glutamine transport via ABC system | ATP [cytosol] + L-Glutamine [extracellular space] + H2O [cytosol] => ADP [cytosol] + L-Glutamine [cytosol] + H+ [cytosol] + Phosphate [cytosol] | several | 3.6.3.21 | WP_079237180.1 or WP_079237181.1 or WP_079237515.1 or WP_158521773.1 | -
Glucan transport via ATP transporter | ATP [cytosol] + Beta-1,3/1,4-glucan (Barley, n=6, Glc beta1->3,4 Glc) [extracellular space] + H2O [cytosol] => ADP [cytosol] + Beta-1,3/1,4-glucan (Barley, n=6, Glc beta1->3,4 Glc) [cytosol] + H+ [cytosol] + Phosphate [cytosol] | several | - | - | -
Glucan transport via ATP transporter | ATP [cytosol] + Beta-1,3/1,4-glucan (Barley, n=4, Glc beta1->3,4 Glc) [extracellular space] + H2O [cytosol] => ADP [cytosol] + Beta-1,3/1,4-glucan (Barley, n=4, Glc beta1->3,4 Glc) [cytosol] + H+ [cytosol] + Phosphate [cytosol] | several | - | - | -
L-glutamate transport via ABC system | ATP [cytosol] + L-Glutamate [extracellular space] + H2O [cytosol] => ADP [cytosol] + L-Glutamate [cytosol] + H+ [cytosol] + Phosphate [cytosol] | several | 3.6.3.21 | WP_079237180.1 or WP_079237181.1 or (WP_079237180.1 and WP_079237181.1) | -
Glycine betaine transport via ABC system | ATP [cytosol] + Glycine betaine [extracellular space] + H2O [cytosol] => ADP [cytosol] + Glycine betaine [cytosol] + H+ [cytosol] + Phosphate [cytosol] | several | - | WP_079237489.1 or WP_079238957.1 or (WP_079236398.1 and WP_079238957.1) or (WP_079237490.1 and WP_079237491.1) or (WP_079235737.1 and WP_079235977.1 and WP_079235978.1 and WP_079235979.1) | -
Glycine betaine transport via proton symport, reversible | Glycine betaine [extracellular space] + H+ [extracellular space] => Glycine betaine [cytosol] + H+ [cytosol] | several | - | WP_079238864.1 | -
Sn-Glycerol 3-phosphate transport via ABC system | ATP [cytosol] + Glycerol 3-phosphate [extracellular space] + H2O [cytosol] => ADP [cytosol] + Glycerol 3-phosphate [cytosol] + H+ [cytosol] + Phosphate [cytosol] | several | 3.6.3.20 | (WP_079237304.1 and WP_079239003.1) or (WP_079239146.1 and WP_158521875.1) | -
Gly-Cys ABC transporters | ATP [cytosol] + Gly-Cys [extracellular space] + H2O [cytosol] => ADP [cytosol] + Gly-Cys [cytosol] + Phosphate [cytosol] | several | - | WP_079235970.1 | -
Dipeptide transport via ABC system gly-gln | ATP [cytosol] + Gly-Gln [extracellular space] + H2O [cytosol] => ADP [cytosol] + Gly-Gln [cytosol] + H+ [cytosol] + Phosphate [cytosol] | several | - | WP_079235970.1 | -
Tripeptide transport | ATP [cytosol] + Glycine-glycine-glutamine tripeptide [extracellular space] + H2O [cytosol] => ADP [cytosol] + Glycine-glycine-glutamine tripeptide [cytosol] + H+ [cytosol] + Phosphate [cytosol] | several | - | WP_079235970.1 | -
Gly-Leu ABC transporters | ATP [cytosol] + Gly-Leu [extracellular space] + H2O [cytosol] => ADP [cytosol] + Gly-Leu [cytosol] + Phosphate [cytosol] | several | - | WP_079235970.1 | -
Dipeptide transport via ABC system gly-met | ATP [cytosol] + Gly-Met [extracellular space] + H2O [cytosol] => ADP [cytosol] + Gly-Met [cytosol] + H+ [cytosol] + Phosphate [cytosol] | several | - | WP_079235970.1 | -
Gly-Phe ABC transporters | ATP [cytosol] + Gly-Phe [extracellular space] + H2O [cytosol] => ADP [cytosol] + Gly-Phe [cytosol] + Phosphate [cytosol] | several | - | WP_079235970.1 | -
Gly-Try ABC transporters | ATP [cytosol] + Gly-Tyr [extracellular space] + H2O [cytosol] => ADP [cytosol] + Gly-Tyr [cytosol] + Phosphate [cytosol] | several | - | WP_079235970.1 | -
Glycine transport via ABC system | ATP [cytosol] + Glycine [periplasm] + H2O [cytosol] => ADP [cytosol] + Glycine [cytosol] + H+ [cytosol] + Phosphate [cytosol] | several | - | WP_079237340.1 and WP_079237341.1 and WP_079237344.1 and WP_092385790.1 and WP_193435423.1 | -
Glutathione transport | ATP [cytosol] + Reduced glutathione [extracellular space] + H2O [cytosol] => ADP [cytosol] + Reduced glutathione [cytosol] + H+ [cytosol] + Phosphate [cytosol] | several | - | WP_079237180.1 or WP_079238423.1 or WP_193435413.1 or (WP_079235998.1 and WP_079238423.1) or (WP_079237781.1 and WP_079238423.1) or (WP_079238423.1 and WP_079238555.1) or (WP_079235998.1 and WP_079237781.1 and WP_079238423.1) or (WP_079237781.1 and WP_079238423.1 and WP_079238555.1) or (WP_079238420.1 and WP_079238421.1 and WP_079238557.1 and WP_079239202.1) | -
H2s transport (diffusion) | Hydrogen sulfide [cytosol] <=> Hydrogen sulfide [extracellular space] | several | - | none (spontaneous) | -
Heme transport via ABC system | ATP [cytosol] + H2O [cytosol] + Protoheme [extracellular space] => ADP [cytosol] + H+ [cytosol] + Protoheme [cytosol] + Phosphate [cytosol] | several | 3.6.3.41 | WP_079236269.1 | -
L-histidine transport via ABC system | ATP [cytosol] + H2O [cytosol] + L-Histidine [extracellular space] => ADP [cytosol] + H+ [cytosol] + L-Histidine [cytosol] + Phosphate [cytosol] | several | 3.6.3.21 | WP_079237180.1 or WP_079237181.1 | -
Hydroxymethl pyrimidine phosphate ABC transport | 4-Amino-5-hydroxymethyl-2-methylpyrimidine [extracellular space] + ATP [cytosol] + H2O [cytosol] => 4-Amino-5-hydroxymethyl-2-methylpyrimidine [cytosol] + ADP [cytosol] + H+ [cytosol] + Phosphate [cytosol] | several | - | (WP_079238515.1 and WP_079238516.1) or (WP_079238515.1 and WP_079238516.1 and WP_079239220.1) | -
Hydroquinone transport inout via proton symport | H+ [extracellular space] + Hydroquinone [extracellular space] <=> H+ [cytosol] + Hydroquinone [cytosol] | several | - | - | -
L-isoleucine transport via ABC system | ATP [cytosol] + H2O [cytosol] + L-Isoleucine [extracellular space] => ADP [cytosol] + H+ [cytosol] + L-Isoleucine [cytosol] + Phosphate [cytosol] | several | - | WP_079237180.1 or WP_079237181.1 | -